Model Exported from COBRA Toolbox (emilpaulitz/PCM): MetaCyc:5-deoxystrigol biosynthesis
Organism: Arabidopsis thaliana
3 reactions and 3 genes.

1. beta-carotene 9-cis-all-trans isomerase (R10282), EC 5.2.1.14
   beta-Carotene <=> 9-cis-beta-Carotene  (chloroplast)
   Genes: D27

2. 9-cis-beta-carotene:O2 oxidoreductase (9',10'-cleaving) (R10557), EC 1.13.11.68
   O2, oxygen + 9-cis-beta-Carotene <=> 9-cis-10'-Apo-beta-carotenal + beta-Ionone  (chloroplast)
   Genes: CCD7

3. 9-cis-10'-apo-beta-carotenal:O2 oxidoreductase (14,15-cleaving, carlactone-forming) (R10558), EC 1.13.11.69
   2 O2, oxygen + 9-cis-10'-Apo-beta-carotenal <=> Carlactone + (2E,4E,6E)-7-Hydroxy-4-methylhepta-2,4,6-trienal  (chloroplast)
   Genes: CCD8

Genes: D27, CCD7, CCD8